AGORA2 Clostridium tyrobutyricum DSM 2637: Exchange/demand reaction
Organism: Clostridium tyrobutyricum DSM 2637
158 reactions and 114 genes.

1. Demand for ATP, Cytosolic (DM_atp_c_)
   ATP + H2O -> ADP + H+ + phosphate  (cytosol)
   MetaNetX MNXR892

2. DNA replication (dreplication)
   -> DNA replication  (cytosol)
   Genes: g.207086.CDS.2426 and g.207086.CDS.161 and g.207086.CDS.2629 and (g.207086.CDS.478 or g.207086.CDS.1303) and g.207086.CDS.2269 and g.207086.CDS.669 and g.207086.CDS.656 and g.207086.CDS.2203 and g.207086.CDS.1371 and g.207086.CDS.1092 and g.207086.CDS.915 and g.207086.CDS.393 and unknown gene and g.207086.CDS.157 and unknown gene and g.207086.CDS.673 and g.207086.CDS.2506 and g.207086.CDS.2861 and g.207086.CDS.2971 and (g.207086.CDS.222 or g.207086.CDS.2981 or g.207086.CDS.2084) and g.207086.CDS.1897 and g.207086.CDS.172 and (g.207086.CDS.237 or g.207086.CDS.2181)

3. Protein biosynthesis (pbiosynthesis)
   -> Protein biosynthesis  (cytosol)
   Genes: g.207086.CDS.2519 and g.207086.CDS.2156 and g.207086.CDS.2419 and g.207086.CDS.2063 and g.207086.CDS.2345 and g.207086.CDS.2043 and g.207086.CDS.591 and g.207086.CDS.2219 and g.207086.CDS.384 and g.207086.CDS.1446 and g.207086.CDS.1414 and g.207086.CDS.2375 and g.207086.CDS.2798 and g.207086.CDS.609 and g.207086.CDS.2385 and g.207086.CDS.2959 and g.207086.CDS.2056 and (g.207086.CDS.2890 or g.207086.CDS.2457) and g.207086.CDS.425 and g.207086.CDS.946 and g.207086.CDS.2937 and g.207086.CDS.875 and g.207086.CDS.2594 and g.207086.CDS.448 and g.207086.CDS.2994 and g.207086.CDS.2607 and g.207086.CDS.2545 and g.207086.CDS.2659 and g.207086.CDS.2658 and g.207086.CDS.2220 and g.207086.CDS.2060 and g.207086.CDS.2425 and g.207086.CDS.2311 and g.207086.CDS.2471 and g.207086.CDS.2855 and g.207086.CDS.2018 and g.207086.CDS.2271 and g.207086.CDS.1008 and g.207086.CDS.2302 and g.207086.CDS.344 and g.207086.CDS.2320 and g.207086.CDS.2868 and g.207086.CDS.909 and g.207086.CDS.217 and unknown gene and g.207086.CDS.2611 and g.207086.CDS.2923 and g.207086.CDS.2242 and g.207086.CDS.433 and g.207086.CDS.2339 and g.207086.CDS.2801 and g.207086.CDS.2725 and g.207086.CDS.2984 and g.207086.CDS.2929 and g.207086.CDS.650 and g.207086.CDS.1821 and g.207086.CDS.2415 and g.207086.CDS.151 and g.207086.CDS.1963 and g.207086.CDS.2159 and g.207086.CDS.2889 and g.207086.CDS.740 and g.207086.CDS.315 and g.207086.CDS.193 and g.207086.CDS.707 and g.207086.CDS.2488 and g.207086.CDS.434 and g.207086.CDS.941 and g.207086.CDS.2052 and unknown gene and g.207086.CDS.2170 and g.207086.CDS.2074 and g.207086.CDS.2190 and g.207086.CDS.2965 and (g.207086.CDS.2312 or g.207086.CDS.1571) and g.207086.CDS.552 and g.207086.CDS.2374

4. RNA transcription (rtranscription)
   -> RNA transcription  (cytosol)
   Genes: (g.207086.CDS.834 or g.207086.CDS.458) and unknown gene and g.207086.CDS.2000 and g.207086.CDS.312 and g.207086.CDS.496 and g.207086.CDS.2877 and g.207086.CDS.2349 and g.207086.CDS.798 and g.207086.CDS.33 and g.207086.CDS.2714 and g.207086.CDS.2335 and g.207086.CDS.996 and unknown gene

Boundary reactions, cytosol, leaves the system: 4-Hydroxy-benzyl alcohol; 5-Methylthio-D-ribose; S-Adenosyl-4-methylthio-2-oxobutanoate; Biotin; 5-Deoxyadenosine; teichuronic acid (GlcA + GalNac, 45 repeating unit); [ThiS protein].

Boundary reactions, cytosol, both ways: 4,5-dihydroxy-2,3-pentanedione; Produced biomass; Peptidoglycan polymer (n-1 subunits); Sulfur; Thiocarboxy-[ThiS protein].

Boundary reactions, extracellular space, both ways: 2-Dehydro-3-deoxy-D-gluconate; 2-Demethylmenaquinone 8; 3-methyl-2-oxopentanoate; 4-Amino-5-hydroxymethyl-2-methylpyrimidine; 5-Fluorouracil; 7-Aminoclonazepam; L-cysteate(1-); Acetate; Acetoacetate; Acetaldehyde; N-acetyl-D-glucosamine; Adenosylcobalamin; D-alanine; L-alanine; L-alanyl-L-aspartate; L-alanyl-L-glutamine; L-alanyl-L-glutamate; L-alanylglycine; L-alanyl-L-histidine; L-alanyl-L-leucine; L-alanyl-L-threonine; 7-Amino Nitrozepam; L-arabinose; Arbutin; L-arginine; Arsenobetaine; (R)-3-hydroxybutyrate; Biotin; Butyrate; butanesulfonate; calcium(2+); Cob(I)alamin; Cob(II)alamin; Cadmium; L-cysteinylglycine; Chloramphenicol; Chloride; Carbon dioxide; Co2+; crotonobetaine; Cu2+; Clonazepam; Gemcitabine; 2,2-Difluorodeoxyuridine; 5,6-Dihydro-5-fluorouracil; ethanesulfonate; Ethanol; Fe2+; Fe3+; Folate; Formate; D-Fructose; Fumarate; galactitol; D-Glucosamine; gamma-butyrobetaine; D-glucose; L-glutamine; L-glutamate; Glycine; Glycyl-L-asparagine; Glycyl-L-aspartate; glycine betaine; Glycerol; Glycerol 3-phosphate; Gly-Cys; Glycyl-L-glutamine; Glycyl-L-glutamate; Glycylleucine; Glycyl-L-methionine; Glycylphenylalanine; Glycylproline; Glycyl-L-tyrosine; Reduced glutathione; Guanine; proton; Hydrogen; Water; hexanesulfonate; Hg2+; Hypoxanthine; myo-inositol; Isethionic acid; potassium; D-lactate; L-lactate; L-lysine; Maltose; D-Mannose; D-Methionine; L-methionine; L-methionyl-L-alanine; L-Methionine Sulfoxide; magnesium; Mn2+; D-Mannitol; Molybdate; 3-(n-Morpholino)Propanesulfonic Acid; methanesulfonate; Sodium; Nicotinate; Nitrosochloramphenicol; Ammonium; Nitrite; Nitrate; Nitrazepam, Benzalin, Neozepam; O2; octadecanoate (n-C18:0); Lead; p-Cresol; L-phenylalanine; Protoheme; hydrogenphosphate; Pimelate; (R)-Pantothenate; Diphosphate; L-proline; Putrescine; Pyridoxamine; Pyridoxal; Pyridoxine; Ubiquinone-8; Riboflavin; Salicin; D-glucitol; D-serine; L-serine; Siroheme; sulfate; Spermidine; Succinate; Sucrose; sulfoacetate; Taurine; Thiamin; Trehalose; L-tryptophan; thiosulfate(2-); L-tyrosine; uracil; aldehydo-D-xylose; Zinc.

Genes: g.207086.CDS.2426, g.207086.CDS.161, g.207086.CDS.2629, g.207086.CDS.478, g.207086.CDS.1303, g.207086.CDS.2269, g.207086.CDS.669, g.207086.CDS.656, g.207086.CDS.2203, g.207086.CDS.1371, g.207086.CDS.1092, g.207086.CDS.915, g.207086.CDS.393, g.207086.CDS.157, g.207086.CDS.673, g.207086.CDS.2506, g.207086.CDS.2861, g.207086.CDS.2971, g.207086.CDS.222, g.207086.CDS.2981, g.207086.CDS.2084, g.207086.CDS.1897, g.207086.CDS.172, g.207086.CDS.237, g.207086.CDS.2181, g.207086.CDS.2519, g.207086.CDS.2156, g.207086.CDS.2419, g.207086.CDS.2063, g.207086.CDS.2345, g.207086.CDS.2043, g.207086.CDS.591, g.207086.CDS.2219, g.207086.CDS.384, g.207086.CDS.1446, g.207086.CDS.1414, g.207086.CDS.2375, g.207086.CDS.2798, g.207086.CDS.609, g.207086.CDS.2385, g.207086.CDS.2959, g.207086.CDS.2056, g.207086.CDS.2890, g.207086.CDS.2457, g.207086.CDS.425, g.207086.CDS.946, g.207086.CDS.2937, g.207086.CDS.875, g.207086.CDS.2594, g.207086.CDS.448, g.207086.CDS.2994, g.207086.CDS.2607, g.207086.CDS.2545, g.207086.CDS.2659, g.207086.CDS.2658, g.207086.CDS.2220, g.207086.CDS.2060, g.207086.CDS.2425, g.207086.CDS.2311, g.207086.CDS.2471, g.207086.CDS.2855, g.207086.CDS.2018, g.207086.CDS.2271, g.207086.CDS.1008, g.207086.CDS.2302, g.207086.CDS.344, g.207086.CDS.2320, g.207086.CDS.2868, g.207086.CDS.909, g.207086.CDS.217, g.207086.CDS.2611, g.207086.CDS.2923, g.207086.CDS.2242, g.207086.CDS.433, g.207086.CDS.2339, g.207086.CDS.2801, g.207086.CDS.2725, g.207086.CDS.2984, g.207086.CDS.2929, g.207086.CDS.650, g.207086.CDS.1821, g.207086.CDS.2415, g.207086.CDS.151, g.207086.CDS.1963, g.207086.CDS.2159, g.207086.CDS.2889, g.207086.CDS.740, g.207086.CDS.315, g.207086.CDS.193, g.207086.CDS.707, g.207086.CDS.2488, g.207086.CDS.434, g.207086.CDS.941, g.207086.CDS.2052, g.207086.CDS.2170, g.207086.CDS.2074, g.207086.CDS.2190, g.207086.CDS.2965, g.207086.CDS.2312, g.207086.CDS.1571, g.207086.CDS.552, g.207086.CDS.2374, g.207086.CDS.834, g.207086.CDS.458, g.207086.CDS.2000, g.207086.CDS.312, g.207086.CDS.496, g.207086.CDS.2877, g.207086.CDS.2349, g.207086.CDS.798, g.207086.CDS.33, g.207086.CDS.2714, g.207086.CDS.2335, g.207086.CDS.996